One subsystem of output_orthofinder_from_LF82 (PaulineGHG/aucomana), a genome-scale metabolic model of an organism or community that the file does not name: 8 reactions and 9 genes.

1. acetylornithine/succinyldiaminopimelate aminotransferase
   2-oxoglutarate + N-acetyl-L-ornithine <-> N-acetyl-L-glutamate 5-semialdehyde + L-glutamate  (cytosol)
   Genes: SF3378

2. N-acetyl-gamma-glutamyl-phosphate reductase
   N-acetyl-L-glutamate 5-semialdehyde + NADP+ + phosphate <-> H+ + N-acetylglutamyl-phosphate + NADPH  (cytosol)
   Genes: SF4035

3. acetylglutamate kinase
   N-acetyl-L-glutamate + ATP <-> N-acetylglutamyl-phosphate + ADP  (cytosol)
   Genes: SF4036

4. Amino-acid acetyltransferase
   L-glutamate + acetyl-CoA <-> H+ + N-acetyl-L-glutamate + CoA  (cytosol)
   Genes: SF2829

5. Carbamoyl-phosphate synthase
   2 ATP + hydrogencarbonate + L-glutamine + H2O -> L-glutamate + carbamoyl phosphate + 2 ADP + phosphate + 2 H+  (cytosol)
   Genes: (SF0029) or (SF0030)

6. acetylornithine deacetylase
   N-acetyl-L-citrulline + H2O -> L-citrulline + acetate  (cytosol)
   Genes: SF4034

7. Argininosuccinate synthase
   L-aspartate + ATP + L-citrulline -> H+ + L-arginino-succinate + diphosphate + AMP  (cytosol)
   Genes: SF3213

8. Argininosuccinate lyase
   L-arginino-succinate <-> fumarate + L-arginine  (cytosol)
   Genes: SF4037

Subsystem: L-arginine biosynthesis III (via N-acetyl-L-citrulline)